Methionine metabolism in Chlamydomonas reinhardtii
Subsystem of creinhardtii (AuReMe/aureme_docker), a genome-scale metabolic model of Chlamydomonas reinhardtii. It holds 28 reactions and 25 genes.

1. adenosylhomocysteinase
   S-Adenosyl-L-homocysteine + H2O <-> Adenosine + L-Homocysteine  (cytosol)
   Genes: Cre03.g204250.t1.2

2. adenosylhomocysteinase, mitochondria, EC 3.3.1.1
   S-Adenosyl-L-homocysteine + H2O <-> Adenosine + L-Homocysteine  (mitochondria)
   Genes: Cre03.g204250.t1.2

3. 5-methyltetrahydropteroyltriglutamate---homocysteine S-methyltransferase, EC 2.1.1.14
   5-Methyltetrahydropteroyltri-L-glutamate + L-Homocysteine + H+ -> Tetrahydropteroyltri-L-glutamate + L-Methionine  (mitochondria)
   Genes: Cre03.g180750.t1.2

4. methionine adenosyltransferase, mitochondria, EC 2.5.1.6
   ATP + L-Methionine + H2O -> Phosphate + Diphosphate + S-Adenosyl-L-methionine + H+  (mitochondria)
   Genes: Cre06.g250200.t1.2

5. O-acetyl-L-homoserine acetate-lyase, EC 2.5.1.49
   O-Acetyl-L-homoserine + Thiosulfate + Reduced thioredoxin -> L-Homocysteine + HSO3- + Oxidized thioredoxin + Acetate + H+  (chloroplast)
   Genes: Cre03.g144627.t1.1 and (Cre10.g446100.t1.2 or Cre05.g243050.t1.2 or Cre01.g066552.t1.1)

6. O-acetyl-L-homoserine:hydrogen sulfide S-(3-amino-3-carboxypropyl)transferase, EC 2.5.1.49
   O-Acetyl-L-homoserine + Hydrogen sulfide -> L-Homocysteine + Acetate  (chloroplast)
   Genes: Cre03.g144627.t1.1

7. O-Acetyl-L-homoserine succinate-lyase, EC 2.5.1.48
   O-Acetyl-L-homoserine + L-Cysteine -> L-Cystathionine + Acetate + H+  (chloroplast)
   Genes: Cre03.g144627.t1.1

8. cystathionine beta-lyase, EC 4.4.1.8
   L-Cystathionine + H2O -> L-Homocysteine + Ammonium + Pyruvate  (chloroplast)
   Genes: Cre16.g669550.t1.2

9. cystathione synthase, EC 4.2.1.22
   O-Phospho-L-homoserine + L-Cysteine -> L-Cystathionine + Phosphate  (chloroplast)
   Genes: Cre03.g144627.t1.1

10. DNA (cytosine-5-)-methyltransferase, EC 2.1.1.37
   S-Adenosyl-L-methionine + DNA cytosine -> S-Adenosyl-L-homocysteine + DNA 5-methylcytosine + H+  (nucleus)
   Genes: Cre10.g461750.t1.1 or Cre12.g484600.t1.2

11. S-adenosylmethioninamine:putrescine 3-aminopropyltransferase, mitochondria, EC 2.5.1.16
   S-Adenosylmethioninamine + Putrescine -> 5-Methylthioadenosine + Spermidine + H+  (mitochondria)
   Genes: Cre12.g558450.t1.2

12. S-Methyl-5-thio-D-ribulose-1-phosphate hydro-lyase
   5-Methylthio-5-deoxy-D-ribulose 1-phosphate <-> 2,3-diketo-5-methylthio-1-phosphopentane + H2O  (cytosol)

13. acireductone synthase, EC 3.1.3.77, 5.3.2.5
   2,3-diketo-5-methylthio-1-phosphopentane -> 2-Hydroxy-3-keto-5-methylthiopentenyl-1-phosphate + H+  (cytosol)
   Genes: Cre01.g016528.t1.1

14. acireductone synthase, phosphate forming
   2-Hydroxy-3-keto-5-methylthiopentenyl-1-phosphate + H2O -> 1,2-Dihydroxy-5-(methylthio)pent-1-en-3-one + Phosphate  (cytosol)
   Genes: Cre01.g016528.t1.1

15. acireductone dioxygenase, EC 1.13.11.54
   1,2-Dihydroxy-5-(methylthio)pent-1-en-3-one + O2 -> 2-Keto-4-methylthiobutyric acid + Formate + H+  (cytosol)
   Genes: Cre12.g542850.t1.2

16. methionine-oxoglutarate transaminase
   2-Keto-4-methylthiobutyric acid + L-Glutamate -> L-Methionine + 2-Oxoglutarate  (cytosol)

17. methionine adenosyltransferase
   ATP + L-Methionine + H2O -> Phosphate + Diphosphate + S-Adenosyl-L-methionine  (cytosol)
   Genes: Cre06.g250200.t1.2

18. 1-aminocyclopropane-1-carboxylate synthase, EC 4.4.1.14
   S-Adenosyl-L-methionine -> 1-Aminocyclopropane-1-carboxylate + 5-Methylthioadenosine + H+  (cytosol)
   Genes: Cre06.g306400.t1.2

19. S-methyl-5'-thioadenosine phosphorylase
   5-Methylthioadenosine + Phosphate -> Adenine + 5-Methylthio-5-deoxy-D-ribose 1-phosphate  (cytosol)
   Genes: Cre08.g363300.t1.2

20. S-methyl-5-thioribose-1-phosphate isomerase
   5-Methylthio-5-deoxy-D-ribose 1-phosphate -> 5-Methylthio-5-deoxy-D-ribulose 1-phosphate  (cytosol)
   Genes: Cre16.g687518.t1.1 or Cre16.g673550.t1.1

21. methylthioadenosine nucleosidase - adenosylhomocysteine nucleosidase, EC 3.2.2.16, 3.2.2.9
   5-Methylthioadenosine + H2O -> Adenine + 5-Methylthio-D-ribose  (cytosol)
   Genes: Cre03.g162550.t1.1

22. S-methyl-5-thioribose kinase
   ATP + 5-Methylthio-D-ribose -> ADP + 5-Methylthio-5-deoxy-D-ribose 1-phosphate + H+  (cytosol)
   Genes: Cre16.g673550.t1.1

23. S-adenosyl-L-methionine carboxy-lyase
   S-Adenosyl-L-methionine + H+ -> S-Adenosylmethioninamine + CO2  (cytosol)
   Genes: Cre03.g205900.t1.2

24. S-adenosylmethioninamine:putrescine 3-aminopropyltransferase
   S-Adenosylmethioninamine + Putrescine -> 5-Methylthioadenosine + Spermidine + H+  (cytosol)
   Genes: Cre12.g558450.t1.2

25. methionine---tRNA ligase
   ATP + L-Methionine + tRNA(Met) -> AMP + Diphosphate + L-Methionyl-tRNA (Met) + H+  (cytosol)
   Genes: Cre12.g487100.t1.2 or Cre02.g087950.t1.2

26. methionyl-tRNA formyltransferase
   L-Methionyl-tRNA (Met) + 10-Formyltetrahydrofolate -> 5,6,7,8-Tetrahydrofolate + N-Formylmethionyl-tRNA + H+  (cytosol)
   Genes: Cre12.g560550.t1.1 or Cre09.g392729.t1.1

27. Methionine-tRNA aminoacylhydrolase
   L-Methionyl-tRNA (Met) + H2O -> L-Methionine + tRNA(Met)  (cytosol)
   Genes: Cre17.g747297.t1.1 or Cre02.g076600.t1.2

28. acireductone dioxygenase, CO forming
   1,2-Dihydroxy-5-(methylthio)pent-1-en-3-one + O2 -> 3-(Methylthio)propionic acid + Formate + Carbon monoxide + H+  (cytosol)
   Genes: Cre12.g542850.t1.2

Genes: Cre03.g204250.t1.2, Cre12.g542850.t1.2, Cre06.g306400.t1.2, Cre01.g016528.t1.1, Cre03.g144627.t1.1, Cre10.g446100.t1.2, Cre05.g243050.t1.2, Cre01.g066552.t1.1, Cre16.g669550.t1.2, Cre10.g461750.t1.1, Cre12.g484600.t1.2, Cre08.g363300.t1.2, Cre16.g673550.t1.1, Cre16.g687518.t1.1, Cre06.g250200.t1.2, Cre12.g560550.t1.1, Cre09.g392729.t1.1, Cre12.g487100.t1.2, Cre02.g087950.t1.2, Cre03.g180750.t1.2, Cre17.g747297.t1.1, Cre02.g076600.t1.2, Cre03.g205900.t1.2, Cre12.g558450.t1.2, Cre03.g162550.t1.1